Pathway: Biosynthesis of amino acids - Campylobacter hominis
KEGG pathway cha01230
Organism: Campylobacter hominis (Prokaryotes > Bacteria > Campylobacterota > Campylobacter)
The steps and any description are KEGG's general ones. This genome's genes are matched to them by orthology.
Class: Pathway map

This map presents a modular architecture of the biosynthesis pathways of twenty amino acids, which may be viewed as consisting of the core part and its extensions. The core part is the KEGG module for conversion of three-carbon compounds from glyceraldehyde-3P to pyruvate, together with the pathways around serine and glycine. This KEGG module is the most conserved one in the KEGG MODULE database and is found in almost all the completely sequenced genomes. The extensions are the pathways containing the reaction modules RM001, RM033, RM032, and RM002 for biosynthesis of branched-chain amino acids (left) and basic amino acids (bottom), and the pathways for biosynthesis of histidine and aromatic amino acids (top right). It is interesting to note that the so-called essential amino acids that cannot be synthesized in human and other organisms generally appear in these extensions. Furthermore, the bottom extension of basic amino acids appears to be most divergent containing multiple pathways for lysine biosynthesis and multiple gene sets for arginine biosynthesis.

[Valine/isoleucine biosynthesis, pyruvate => valine / 2-oxobutanoate => isoleucine (module M00019, complete in this genome)]
1) Pyruvate => (S)-2-Acetolactate. (S)-2-Acetolactate + CO2 <=> 2 Pyruvate (R00226, EC 2.2.1.6). Catalysed by acetolactate synthase I/II/III large subunit: ilvB (CHAB381_1165); acetolactate synthase I/III small subunit: ilvN (CHAB381_1166).
2) (S)-2-Acetolactate <=> 3-Hydroxy-3-methyl-2-oxobutanoic acid (R05071, EC 1.1.1.86). Catalysed by ketol-acid reductoisomerase: ilvC (CHAB381_0374).
3) 3-Hydroxy-3-methyl-2-oxobutanoic acid => (R)-2,3-Dihydroxy-3-methylbutanoate. (R)-2,3-Dihydroxy-3-methylbutanoate + NADP+ <=> 3-Hydroxy-3-methyl-2-oxobutanoic acid + NADPH + H+ (R04440, EC 1.1.1.86). Catalysed by ketol-acid reductoisomerase: ilvC.
  Alternative to steps 2-3: (S)-2-Acetolactate => (R)-2,3-Dihydroxy-3-methylbutanoate. (R)-2,3-Dihydroxy-3-methylbutanoate + NADP+ <=> (S)-2-Acetolactate + NADPH + H+ (R04439, EC 1.1.1.86). Catalysed by ketol-acid reductoisomerase: ilvC.
4) (R)-2,3-Dihydroxy-3-methylbutanoate => 3-Methyl-2-oxobutanoic acid. (R)-2,3-Dihydroxy-3-methylbutanoate <=> 3-Methyl-2-oxobutanoic acid + H2O (R04441, EC 4.2.1.9). Catalysed by dihydroxy-acid dehydratase: ilvD (CHAB381_1769).
5) 3-Methyl-2-oxobutanoic acid <=> L-Valine. L-Valine + 2-Oxoglutarate <=> 3-Methyl-2-oxobutanoic acid + L-Glutamate (R01214, EC 2.6.1.42). Catalysed by branched-chain amino acid aminotransferase: ilvE (CHAB381_1449).
6) New starting compound: 2-Oxobutanoate => (S)-2-Aceto-2-hydroxybutanoate. Pyruvate + 2-Oxobutanoate <=> (S)-2-Aceto-2-hydroxybutanoate + CO2 (R08648, EC 2.2.1.6). Catalysed by acetolactate synthase I/II/III large subunit: ilvB; acetolactate synthase I/III small subunit: ilvN.
7) (S)-2-Aceto-2-hydroxybutanoate <=> (R)-3-Hydroxy-3-methyl-2-oxopentanoate (R05069, EC 1.1.1.86). Catalysed by ketol-acid reductoisomerase: ilvC.
8) (R)-3-Hydroxy-3-methyl-2-oxopentanoate => (R)-2,3-Dihydroxy-3-methylpentanoate. (R)-2,3-Dihydroxy-3-methylpentanoate + NADP+ <=> (R)-3-Hydroxy-3-methyl-2-oxopentanoate + NADPH + H+ (R05068, EC 1.1.1.86). Catalysed by ketol-acid reductoisomerase: ilvC.
9) (R)-2,3-Dihydroxy-3-methylpentanoate => (S)-3-Methyl-2-oxopentanoic acid. (R)-2,3-Dihydroxy-3-methylpentanoate <=> (S)-3-Methyl-2-oxopentanoic acid + H2O (R05070, EC 4.2.1.9). Catalysed by dihydroxy-acid dehydratase: ilvD.
10) (S)-3-Methyl-2-oxopentanoic acid <=> L-Isoleucine. L-Isoleucine + 2-Oxoglutarate <=> (S)-3-Methyl-2-oxopentanoic acid + L-Glutamate (R02199, EC 2.6.1.42). Catalysed by branched-chain amino acid aminotransferase: ilvE.

[Lysine biosynthesis, succinyl-DAP pathway, aspartate => lysine (module M00016, complete in this genome)]
1) L-Aspartate => 4-Phospho-L-aspartate. ATP + L-Aspartate <=> ADP + 4-Phospho-L-aspartate (R00480, EC 2.7.2.4). Catalysed by aspartate kinase: CHAB381_0999.
2) 4-Phospho-L-aspartate => L-Aspartate 4-semialdehyde. L-Aspartate 4-semialdehyde + Orthophosphate + NADP+ <=> 4-Phospho-L-aspartate + NADPH + H+ (R02291, EC 1.2.1.11). Catalysed by aspartate-semialdehyde dehydrogenase: asd (CHAB381_1243).
3) L-Aspartate 4-semialdehyde => (2S,4S)-4-Hydroxy-2,3,4,5-tetrahydrodipicolinate. L-Aspartate 4-semialdehyde + Pyruvate <=> (2S,4S)-4-Hydroxy-2,3,4,5-tetrahydrodipicolinate + H2O (R10147, EC 4.3.3.7). Catalysed by 4-hydroxy-tetrahydrodipicolinate synthase: dapA (CHAB381_0583).
4) (2S,4S)-4-Hydroxy-2,3,4,5-tetrahydrodipicolinate => 2,3,4,5-Tetrahydrodipicolinate. 2,3,4,5-Tetrahydrodipicolinate + NAD+ + H2O <=> (2S,4S)-4-Hydroxy-2,3,4,5-tetrahydrodipicolinate + NADH + H+ (R04198, EC 1.17.1.8). Catalysed by 4-hydroxy-tetrahydrodipicolinate reductase: dapB (CHAB381_1358). Alternatively: 2,3,4,5-Tetrahydrodipicolinate + NADP+ + H2O <=> (2S,4S)-4-Hydroxy-2,3,4,5-tetrahydrodipicolinate + NADPH + H+ (R04199, EC 1.17.1.8). Catalysed by 4-hydroxy-tetrahydrodipicolinate reductase: dapB.
5) 2,3,4,5-Tetrahydrodipicolinate => N-Succinyl-2-L-amino-6-oxoheptanedioate. Succinyl-CoA + 2,3,4,5-Tetrahydrodipicolinate + H2O <=> CoA + N-Succinyl-2-L-amino-6-oxoheptanedioate (R04365, EC 2.3.1.117). Catalysed by 2,3,4,5-tetrahydropyridine-2,6-dicarboxylate N-succinyltransferase: CHAB381_1181.
6) N-Succinyl-2-L-amino-6-oxoheptanedioate => N-Succinyl-LL-2,6-diaminoheptanedioate. N-Succinyl-LL-2,6-diaminoheptanedioate + 2-Oxoglutarate <=> N-Succinyl-2-L-amino-6-oxoheptanedioate + L-Glutamate (R04475, EC 2.6.1.17). Catalysed by acetylornithine/N-succinyldiaminopimelate aminotransferase: CHAB381_0717.
7) N-Succinyl-LL-2,6-diaminoheptanedioate => LL-2,6-Diaminoheptanedioate. N-Succinyl-LL-2,6-diaminoheptanedioate + H2O <=> Succinate + LL-2,6-Diaminoheptanedioate (R02734, EC 3.5.1.18). Catalysed by succinyl-diaminopimelate desuccinylase: dapE (CHAB381_0240).
8) LL-2,6-Diaminoheptanedioate <=> meso-2,6-Diaminoheptanedioate (R02735, EC 5.1.1.7). Catalysed by diaminopimelate epimerase: dapF (CHAB381_0107), dapF (CHAB381_0492).
9) meso-2,6-Diaminoheptanedioate => L-Lysine. meso-2,6-Diaminoheptanedioate <=> L-Lysine + CO2 (R00451, EC 4.1.1.20). Catalysed by diaminopimelate decarboxylase: lysA (CHAB381_1301).

[Histidine biosynthesis, PRPP => histidine (module M00026, complete in this genome)]
1) 5-Phospho-alpha-D-ribose 1-diphosphate => 1-(5-Phospho-D-ribosyl)-ATP. 1-(5-Phospho-D-ribosyl)-ATP + Diphosphate <=> ATP + 5-Phospho-alpha-D-ribose 1-diphosphate (R01071, EC 2.4.2.17). Catalysed by ATP phosphoribosyltransferase: hisG (CHAB381_1637).
2) 1-(5-Phospho-D-ribosyl)-ATP => Phosphoribosyl-AMP. 1-(5-Phospho-D-ribosyl)-ATP + H2O <=> Phosphoribosyl-AMP + Diphosphate (R04035, EC 3.6.1.31). Catalysed by phosphoribosyl-AMP cyclohydrolase / phosphoribosyl-ATP pyrophosphohydrolase: hisIE (CHAB381_1447).
3) Phosphoribosyl-AMP => 5-(5-Phospho-D-ribosylaminoformimino)-1-(5-phosphoribosyl)-imidazole-4-carboxamide. Phosphoribosyl-AMP + H2O <=> 5-(5-Phospho-D-ribosylaminoformimino)-1-(5-phosphoribosyl)-imidazole-4-carboxamide (R04037, EC 3.5.4.19). Catalysed by phosphoribosyl-AMP cyclohydrolase / phosphoribosyl-ATP pyrophosphohydrolase: hisIE.
4) 5-(5-Phospho-D-ribosylaminoformimino)-1-(5-phosphoribosyl)-imidazole-4-carboxamide <=> N-(5'-Phospho-D-1'-ribulosylformimino)-5-amino-1-(5''-phospho-D-ribosyl)-4-imidazolecarboxamide (R04640, EC 5.3.1.16). Catalysed by phosphoribosylformimino-5-aminoimidazole carboxamide ribotide isomerase: hisA (CHAB381_0946).
5) N-(5'-Phospho-D-1'-ribulosylformimino)-5-amino-1-(5''-phospho-D-ribosyl)-4-imidazolecarboxamide => D-erythro-1-(Imidazol-4-yl)glycerol 3-phosphate. N-(5'-Phospho-D-1'-ribulosylformimino)-5-amino-1-(5''-phospho-D-ribosyl)-4-imidazolecarboxamide + L-Glutamine <=> D-erythro-1-(Imidazol-4-yl)glycerol 3-phosphate + 1-(5'-Phosphoribosyl)-5-amino-4-imidazolecarboxamide + L-Glutamate (R04558, EC 4.3.2.10). Catalysed by imidazole glycerol-phosphate synthase subunit HisF: hisF (CHAB381_1745); imidazole glycerol-phosphate synthase subunit HisH: hisH (CHAB381_0947).
6) D-erythro-1-(Imidazol-4-yl)glycerol 3-phosphate => 3-(Imidazol-4-yl)-2-oxopropyl phosphate. D-erythro-1-(Imidazol-4-yl)glycerol 3-phosphate <=> 3-(Imidazol-4-yl)-2-oxopropyl phosphate + H2O (R03457, EC 4.2.1.19). Catalysed by imidazoleglycerol-phosphate dehydratase: hisB (CHAB381_0302).
7) 3-(Imidazol-4-yl)-2-oxopropyl phosphate => L-Histidinol phosphate. L-Histidinol phosphate + 2-Oxoglutarate <=> 3-(Imidazol-4-yl)-2-oxopropyl phosphate + L-Glutamate (R03243, EC 2.6.1.9). Catalysed by histidinol-phosphate aminotransferase: hisC (CHAB381_1298).
8) L-Histidinol phosphate => L-Histidinol. L-Histidinol phosphate + H2O <=> L-Histidinol + Orthophosphate (R03013, EC 3.1.3.15). Catalysed by histidinol-phosphatase (PHP family): CHAB381_1502.
9) L-Histidinol => L-Histidinal. L-Histidinol + NAD+ <=> L-Histidinal + NADH + H+ (R03012, EC 1.1.1.23). Catalysed by histidinol dehydrogenase: hisD (CHAB381_1216).
10) L-Histidinal => L-Histidine. L-Histidinal + H2O + NAD+ <=> L-Histidine + NADH + H+ (R01163, EC 1.1.1.23). Catalysed by histidinol dehydrogenase: hisD.

[Shikimate pathway, phosphoenolpyruvate + erythrose-4P => chorismate (module M00022, complete in this genome)]
1) Phosphoenolpyruvate + D-Erythrose 4-phosphate => 2-Dehydro-3-deoxy-D-arabino-heptonate 7-phosphate. Phosphoenolpyruvate + D-Erythrose 4-phosphate + H2O <=> 2-Dehydro-3-deoxy-D-arabino-heptonate 7-phosphate + Orthophosphate (R01826, EC 2.5.1.54). Catalysed by 3-deoxy-7-phosphoheptulonate synthase: CHAB381_0852.
2) 2-Dehydro-3-deoxy-D-arabino-heptonate 7-phosphate => 3-Dehydroquinate. 2-Dehydro-3-deoxy-D-arabino-heptonate 7-phosphate <=> 3-Dehydroquinate + Orthophosphate (R03083, EC 4.2.3.4). Catalysed by 3-dehydroquinate synthase: aroB (CHAB381_1074).
3) 3-Dehydroquinate => 3-Dehydroshikimate. 3-Dehydroquinate <=> 3-Dehydroshikimate + H2O (R03084, EC 4.2.1.10). Catalysed by 3-dehydroquinate dehydratase II: aroQ (CHAB381_1211).
4) 3-Dehydroshikimate => Shikimate. Shikimate + NADP+ <=> 3-Dehydroshikimate + NADPH + H+ (R02413, EC 1.1.1.25). Catalysed by shikimate dehydrogenase: aroE (CHAB381_1649).
5) Shikimate => Shikimate 3-phosphate. ATP + Shikimate <=> ADP + Shikimate 3-phosphate (R02412, EC 2.7.1.71). Catalysed by shikimate kinase: aroK (CHAB381_0052).
6) Shikimate 3-phosphate => 5-O-(1-Carboxyvinyl)-3-phosphoshikimate. Phosphoenolpyruvate + Shikimate 3-phosphate <=> Orthophosphate + 5-O-(1-Carboxyvinyl)-3-phosphoshikimate (R03460, EC 2.5.1.19). Catalysed by 3-phosphoshikimate 1-carboxyvinyltransferase: aroA (CHAB381_0484).
7) 5-O-(1-Carboxyvinyl)-3-phosphoshikimate => Chorismate. 5-O-(1-Carboxyvinyl)-3-phosphoshikimate <=> Chorismate + Orthophosphate (R01714, EC 4.2.3.5). Catalysed by chorismate synthase: aroC (CHAB381_0114).

[Glycolysis, core module involving three-carbon compounds (module M00002, complete in this genome)]
1) Glycerone phosphate <=> D-Glyceraldehyde 3-phosphate. D-Glyceraldehyde 3-phosphate <=> Glycerone phosphate (R01015, EC 5.3.1.1). Catalysed by triosephosphate isomerase (TIM): tpiA (CHAB381_0779).
2) D-Glyceraldehyde 3-phosphate <=> 3-Phospho-D-glyceroyl phosphate. D-Glyceraldehyde 3-phosphate + Orthophosphate + NAD+ <=> 3-Phospho-D-glyceroyl phosphate + NADH + H+ (R01061, EC 1.2.1.12). Catalysed by glyceraldehyde 3-phosphate dehydrogenase (phosphorylating): gap (CHAB381_0777).
3) 3-Phospho-D-glyceroyl phosphate <=> 3-Phospho-D-glycerate. ATP + 3-Phospho-D-glycerate <=> ADP + 3-Phospho-D-glyceroyl phosphate (R01512, EC 2.7.2.3). Catalysed by phosphoglycerate kinase: pgk (CHAB381_0778).
4) 3-Phospho-D-glycerate <=> 2-Phospho-D-glycerate. 2-Phospho-D-glycerate <=> 3-Phospho-D-glycerate (R01518, EC 5.4.2.12). Catalysed by 2,3-bisphosphoglycerate-independent phosphoglycerate mutase: gpmI (CHAB381_1593).
5) 2-Phospho-D-glycerate <=> Phosphoenolpyruvate. 2-Phospho-D-glycerate <=> Phosphoenolpyruvate + H2O (R00658, EC 4.2.1.11). Catalysed by enolase 1/2/3: eno (CHAB381_1786).
6) Phosphoenolpyruvate => Pyruvate. ATP + Pyruvate <=> ADP + Phosphoenolpyruvate (R00200, EC 2.7.1.40). Catalysed by pyruvate kinase: pyk (CHAB381_1635).

[Threonine biosynthesis, aspartate => homoserine => threonine (module M00018, complete in this genome)]
1) L-Aspartate => 4-Phospho-L-aspartate. Reaction R00480 (CHAB381_0999), as in step 1 of module M00016.
2) 4-Phospho-L-aspartate => L-Aspartate 4-semialdehyde. Reaction R02291 (asd), as in step 2 of module M00016.
3) L-Aspartate 4-semialdehyde => L-Homoserine. L-Homoserine + NAD+ <=> L-Aspartate 4-semialdehyde + NADH + H+ (R01773, EC 1.1.1.3). Catalysed by homoserine dehydrogenase: CHAB381_0217. Alternatively: L-Homoserine + NADP+ <=> L-Aspartate 4-semialdehyde + NADPH + H+ (R01775, EC 1.1.1.3). Catalysed by homoserine dehydrogenase: CHAB381_0217.
4) L-Homoserine => O-Phospho-L-homoserine. ATP + L-Homoserine <=> ADP + O-Phospho-L-homoserine (R01771, EC 2.7.1.39). Catalysed by homoserine kinase: thrB (CHAB381_1681).
5) O-Phospho-L-homoserine => L-Threonine. O-Phospho-L-homoserine + H2O <=> L-Threonine + Orthophosphate (R01466, EC 4.2.3.1). Catalysed by threonine synthase: thrC (CHAB381_1020).

[Ornithine biosynthesis, glutamate => ornithine (module M00028, complete in this genome)]
1) L-Glutamate => N-Acetyl-L-glutamate. Acetyl-CoA + L-Glutamate <=> CoA + N-Acetyl-L-glutamate (R00259, EC 2.3.1.1). Catalysed by amino-acid N-acetyltransferase: CHAB381_0307; glutamate N-acetyltransferase / amino-acid N-acetyltransferase: argJ (CHAB381_0772).
2) N-Acetyl-L-glutamate => N-Acetyl-L-glutamate 5-phosphate. ATP + N-Acetyl-L-glutamate <=> ADP + N-Acetyl-L-glutamate 5-phosphate (R02649, EC 2.7.2.8). Catalysed by acetylglutamate kinase: argB (CHAB381_1022).
3) N-Acetyl-L-glutamate 5-phosphate => N-Acetyl-L-glutamate 5-semialdehyde. N-Acetyl-L-glutamate 5-semialdehyde + Orthophosphate + NADP+ <=> N-Acetyl-L-glutamate 5-phosphate + NADPH + H+ (R03443, EC 1.2.1.38). Catalysed by N-acetyl-gamma-glutamyl-phosphate reductase: argC (CHAB381_1309).
4) N-Acetyl-L-glutamate 5-semialdehyde => N-Acetylornithine. N-Acetylornithine + 2-Oxoglutarate <=> N-Acetyl-L-glutamate 5-semialdehyde + L-Glutamate (R02283, EC 2.6.1.11). Catalysed by acetylornithine/N-succinyldiaminopimelate aminotransferase: CHAB381_0717.
5) N-Acetylornithine => L-Ornithine. N-Acetylornithine + L-Glutamate <=> L-Ornithine + N-Acetyl-L-glutamate (R02282, EC 2.3.1.35). Catalysed by glutamate N-acetyltransferase / amino-acid N-acetyltransferase: argJ.

[Pentose phosphate pathway, non-oxidative phase, fructose-6P => ribose-5P (module M00007, complete in this genome)]
1) D-Fructose 6-phosphate + D-Glyceraldehyde 3-phosphate <=> D-Erythrose 4-phosphate + D-Xylulose 5-phosphate (R01067, EC 2.2.1.1). Catalysed by transketolase: tkt (CHAB381_0202).
2) D-Erythrose 4-phosphate + D-Fructose 6-phosphate <=> Sedoheptulose 7-phosphate + D-Glyceraldehyde 3-phosphate. Sedoheptulose 7-phosphate + D-Glyceraldehyde 3-phosphate <=> D-Erythrose 4-phosphate + D-Fructose 6-phosphate (R08575, EC 2.2.1.2). Catalysed by transaldolase: tal (CHAB381_1306).
3) Sedoheptulose 7-phosphate + D-Glyceraldehyde 3-phosphate <=> D-Ribose 5-phosphate + D-Xylulose 5-phosphate (R01641, EC 2.2.1.1). Catalysed by transketolase: tkt.
4) D-Xylulose 5-phosphate <=> D-Ribulose 5-phosphate. D-Ribulose 5-phosphate <=> D-Xylulose 5-phosphate (R01529, EC 5.1.3.1). Catalysed by ribulose-phosphate 3-epimerase: rpe (CHAB381_0769).
5) D-Ribulose 5-phosphate <=> D-Ribose 5-phosphate. D-Ribose 5-phosphate <=> D-Ribulose 5-phosphate (R01056, EC 5.3.1.6). Catalysed by ribose 5-phosphate isomerase B: rpiB (CHAB381_1042).

[Serine biosynthesis, glycerate-3P => serine (module M00020, complete in this genome)]
1) 3-Phospho-D-glycerate <=> 3-Phosphonooxypyruvate. 3-Phospho-D-glycerate + NAD+ <=> 3-Phosphonooxypyruvate + NADH + H+ (R01513, EC 1.1.1.95). Catalysed by D-3-phosphoglycerate dehydrogenase / 2-oxoglutarate reductase: serA (CHAB381_0480).
2) 3-Phosphonooxypyruvate <=> O-Phospho-L-serine. O-Phospho-L-serine + 2-Oxoglutarate <=> 3-Phosphonooxypyruvate + L-Glutamate (R04173, EC 2.6.1.52). Catalysed by phosphoserine aminotransferase: serC (CHAB381_1292).
3) O-Phospho-L-serine => L-Serine. O-Phospho-L-serine + H2O <=> L-Serine + Orthophosphate (R00582, EC 3.1.3.3). Catalysed by phosphoserine phosphatase: serB (CHAB381_1307).

[Citrate cycle, first carbon oxidation, oxaloacetate => 2-oxoglutarate (module M00010, complete in this genome)]
1) Oxaloacetate + Acetyl-CoA => Citrate. Citrate + CoA <=> Acetyl-CoA + H2O + Oxaloacetate (R00351, EC 2.3.3.1). Catalysed by citrate synthase: gltA (CHAB381_1548).
2) Citrate => Isocitrate. Citrate <=> cis-Aconitate + H2O (R01325, EC 4.2.1.3). Catalysed by aconitate hydratase 2 / 2-methylisocitrate dehydratase: acnB (CHAB381_1421). Then: Isocitrate <=> cis-Aconitate + H2O (R01900, EC 4.2.1.3). Catalysed by aconitate hydratase 2 / 2-methylisocitrate dehydratase: acnB. Alternatively: Citrate <=> Isocitrate (R01324, EC 4.2.1.3). Catalysed by aconitate hydratase 2 / 2-methylisocitrate dehydratase: acnB.
3) Isocitrate => 2-Oxoglutarate. Isocitrate + NADP+ <=> Oxalosuccinate + NADPH + H+ (R01899, EC 1.1.1.42). Catalysed by isocitrate dehydrogenase: CHAB381_1135. Then: Oxalosuccinate <=> 2-Oxoglutarate + CO2 (R00268, EC 1.1.1.42). Catalysed by isocitrate dehydrogenase: CHAB381_1135. Alternatively: Isocitrate + NADP+ <=> 2-Oxoglutarate + CO2 + NADPH + H+ (R00267, EC 1.1.1.42). Catalysed by isocitrate dehydrogenase: CHAB381_1135.

[Proline biosynthesis, glutamate => proline (module M00015, complete in this genome)]
1) L-Glutamate => L-Glutamyl 5-phosphate. ATP + L-Glutamate <=> ADP + L-Glutamyl 5-phosphate (R00239, EC 2.7.2.11). Catalysed by glutamate 5-kinase: proB (CHAB381_0677).
2) L-Glutamyl 5-phosphate => L-Glutamate 5-semialdehyde. L-Glutamate 5-semialdehyde + Orthophosphate + NADP+ <=> L-Glutamyl 5-phosphate + NADPH + H+ (R03313, EC 1.2.1.41). Catalysed by glutamate-5-semialdehyde dehydrogenase: proA (CHAB381_1319).
3) L-Glutamate 5-semialdehyde => (S)-1-Pyrroline-5-carboxylate. L-Glutamate 5-semialdehyde <=> (S)-1-Pyrroline-5-carboxylate + H2O (R03314). Non-enzymatic.
4) (S)-1-Pyrroline-5-carboxylate => L-Proline. L-Proline + NADP+ <=> (S)-1-Pyrroline-5-carboxylate + NADPH + H+ (R01251, EC 1.5.1.2). Catalysed by pyrroline-5-carboxylate reductase: proC (CHAB381_0551).

[Arginine biosynthesis, ornithine => arginine (module M00844, complete in this genome)]
1) Carbamoyl phosphate + L-Ornithine => L-Citrulline. Carbamoyl phosphate + L-Ornithine <=> Orthophosphate + L-Citrulline (R01398, EC 2.1.3.3). Catalysed by ornithine carbamoyltransferase: argF (CHAB381_1697).
2) L-Citrulline + L-Aspartate => N-(L-Arginino)succinate. ATP + L-Citrulline + L-Aspartate <=> AMP + Diphosphate + N-(L-Arginino)succinate (R01954, EC 6.3.4.5). Catalysed by argininosuccinate synthase: argG (CHAB381_1064).
3) N-(L-Arginino)succinate => L-Arginine + Fumarate. N-(L-Arginino)succinate <=> Fumarate + L-Arginine (R01086, EC 4.3.2.1). Catalysed by argininosuccinate lyase: argH (CHAB381_1484).

[Cysteine biosynthesis, serine => cysteine (module M00021, complete in this genome)]
1) L-Serine => O-Acetyl-L-serine. L-Serine + Acetyl-CoA <=> O-Acetyl-L-serine + CoA (R00586, EC 2.3.1.30). Catalysed by serine O-acetyltransferase: cysE (CHAB381_0927).
2) O-Acetyl-L-serine + Hydrogen sulfide => L-Cysteine. O-Acetyl-L-serine + Hydrogen sulfide <=> L-Cysteine + Acetate (R00897, EC 2.5.1.47). Catalysed by cysteine synthase: cysK (CHAB381_0889).

[Methionine biosynthesis, aspartate => homoserine => methionine (module M00017, partly present)]
1) L-Aspartate => 4-Phospho-L-aspartate. Reaction R00480 (CHAB381_0999), as in step 1 of module M00016.
2) 4-Phospho-L-aspartate => L-Aspartate 4-semialdehyde. Reaction R02291 (asd), as in step 2 of module M00016.
3) L-Aspartate 4-semialdehyde => L-Homoserine. Reaction R01773 (CHAB381_0217), as in step 3 of module M00018. Alternatively: Reaction R01775 (CHAB381_0217), as in step 3 of module M00018.
4) L-Homoserine => O-Succinyl-L-homoserine. Succinyl-CoA + L-Homoserine <=> CoA + O-Succinyl-L-homoserine (R01777, EC 2.3.1.46). Catalysed by homoserine O-acetyltransferase/O-succinyltransferase: metX (CHAB381_0909).
5) O-Succinyl-L-homoserine => L-Cystathionine. Reaction R03260. No gene is listed for this step.
6) From the product of step 3: L-Homoserine => O-Phospho-L-homoserine. Reaction R01771 (thrB), as in step 4 of module M00018.
7) O-Phospho-L-homoserine => L-Cystathionine. Reaction R13363. No gene is listed for this step.
8) L-Cystathionine => L-Homocysteine. Reaction R01286. No gene is listed for this step.
9) L-Homocysteine => L-Methionine. 5-Methyltetrahydropteroyltri-L-glutamate + L-Homocysteine <=> Tetrahydropteroyltri-L-glutamate + L-Methionine (R04405, EC 2.1.1.14). Catalysed by 5-methyltetrahydropteroyltriglutamate--homocysteine methyltransferase: CHAB381_1170.

[Tryptophan biosynthesis, chorismate => tryptophan (module M00023, partly present)]
1) Chorismate => Anthranilate. Reaction R00985 or R00986. No gene is listed for this step.
2) Anthranilate => N-(5-Phospho-D-ribosyl)anthranilate. Reaction R01073. No gene is listed for this step.
3) N-(5-Phospho-D-ribosyl)anthranilate <=> 1-(2-Carboxyphenylamino)-1-deoxy-D-ribulose 5-phosphate (R03509, EC 5.3.1.24). Catalysed by phosphoribosylanthranilate isomerase: trpF (CHAB381_1273).
4) 1-(2-Carboxyphenylamino)-1-deoxy-D-ribulose 5-phosphate => Indoleglycerol phosphate. 1-(2-Carboxyphenylamino)-1-deoxy-D-ribulose 5-phosphate <=> Indoleglycerol phosphate + CO2 + H2O (R03508, EC 4.1.1.48). Catalysed by indole-3-glycerol phosphate synthase: trpC (CHAB381_1323).
5) Indoleglycerol phosphate => L-Tryptophan. L-Serine + Indoleglycerol phosphate <=> L-Tryptophan + D-Glyceraldehyde 3-phosphate + H2O (R02722, EC 4.2.1.20). Catalysed by tryptophan synthase alpha chain: trpA (CHAB381_1275); tryptophan synthase beta chain: trpB (CHAB381_1274).

[Tyrosine biosynthesis, chorismate => HPP => tyrosine (module M00025, partly present)]
1) Chorismate <=> Prephenate (R01715, EC 5.4.99.5). Catalysed by chorismate mutase / prephenate dehydratase: pheA (CHAB381_1299).
2) Prephenate => 3-(4-Hydroxyphenyl)pyruvate. Prephenate + NAD+ <=> 3-(4-Hydroxyphenyl)pyruvate + CO2 + NADH + H+ (R01728, EC 1.3.1.12). Catalysed by prephenate dehydrogenase: CHAB381_1685.
3) 3-(4-Hydroxyphenyl)pyruvate => L-Tyrosine. L-Tyrosine + 2-Oxoglutarate <=> 3-(4-Hydroxyphenyl)pyruvate + L-Glutamate (R00734, EC 2.6.1.1, 2.6.1.9). Catalysed by aspartate aminotransferase: CHAB381_0928; histidinol-phosphate aminotransferase: hisC.

[Isoleucine biosynthesis, pyruvate => 2-oxobutanoate (module M00535, partly present)]
1) Pyruvate => (R)-2-Methylmalate. Reaction R07399. No gene is listed for this step.
2) (R)-2-Methylmalate => 2-Methylmaleate. (R)-2-Methylmalate <=> 2-Methylmaleate + H2O (R03896, EC 4.2.1.35). Catalysed by 3-isopropylmalate/(R)-2-methylmalate dehydratase large subunit: leuC (CHAB381_0124); 3-isopropylmalate/(R)-2-methylmalate dehydratase small subunit: CHAB381_1265.
3) 2-Methylmaleate => D-erythro-3-Methylmalate. 2-Methylmaleate + H2O <=> D-erythro-3-Methylmalate (R03898, EC 4.2.1.35). Catalysed by 3-isopropylmalate/(R)-2-methylmalate dehydratase large subunit: leuC; 3-isopropylmalate/(R)-2-methylmalate dehydratase small subunit: CHAB381_1265.
4) D-erythro-3-Methylmalate => 2-Oxobutanoate. 2-Oxobutanoate + CO2 + NADH + H+ <=> D-erythro-3-Methylmalate + NAD+ (R00994, EC 1.1.1.85). Catalysed by 3-isopropylmalate dehydrogenase: leuB (CHAB381_1264).

[Further reactions]
  L-Threonine => 2-Oxobutanoate. L-Threonine <=> 2-Oxobutanoate + Ammonia (R00996, EC 4.3.1.19). Catalysed by threonine dehydratase: ilvA (CHAB381_1373).
  L-Methionine => S-Adenosyl-L-methionine. Orthophosphate + Diphosphate + S-Adenosyl-L-methionine <=> ATP + L-Methionine + H2O (R00177, EC 2.5.1.6). Catalysed by S-adenosylmethionine synthetase: metK (CHAB381_1103).
  S-Ribosyl-L-homocysteine => L-Homocysteine. S-Ribosyl-L-homocysteine <=> (S)-4,5-Dihydroxypentane-2,3-dione + L-Homocysteine (R01291, EC 4.4.1.21). Catalysed by S-ribosylhomocysteine lyase: luxS (CHAB381_0546).
  D-Fructose 1,6-bisphosphate <=> D-Glyceraldehyde 3-phosphate. D-Fructose 1,6-bisphosphate <=> Glycerone phosphate + D-Glyceraldehyde 3-phosphate (R01068, EC 4.1.2.13). Catalysed by fructose-bisphosphate aldolase, class II: fbaA (CHAB381_1220).
  Prephenate => Phenylpyruvate. Prephenate <=> Phenylpyruvate + H2O + CO2 (R01373, EC 4.2.1.51). Catalysed by chorismate mutase / prephenate dehydratase: pheA.
  Phenylpyruvate => L-Phenylalanine. L-Phenylalanine + 2-Oxoglutarate <=> Phenylpyruvate + L-Glutamate (R00694, EC 2.6.1.1, 2.6.1.9). Catalysed by aspartate aminotransferase: CHAB381_0928; histidinol-phosphate aminotransferase: hisC.
  L-Arogenate => L-Phenylalanine. L-Arogenate <=> L-Phenylalanine + H2O + CO2 (R00691, EC 4.2.1.51). Catalysed by chorismate mutase / prephenate dehydratase: pheA.
  D-Ribose 5-phosphate => 5-Phospho-alpha-D-ribose 1-diphosphate. ATP + D-Ribose 5-phosphate <=> AMP + 5-Phospho-alpha-D-ribose 1-diphosphate (R01049, EC 2.7.6.1). Catalysed by ribose-phosphate pyrophosphokinase: CHAB381_1256.
  Pyruvate => Oxaloacetate. ATP + Pyruvate + HCO3- <=> ADP + Orthophosphate + Oxaloacetate (R00344, EC 6.4.1.1). Catalysed by pyruvate carboxylase subunit A: CHAB381_0801; pyruvate carboxylase subunit B: CHAB381_1620.
  3-Methyl-2-oxobutanoic acid => alpha-Isopropylmalate. alpha-Isopropylmalate + CoA <=> Acetyl-CoA + 3-Methyl-2-oxobutanoic acid + H2O (R01213, EC 2.3.3.13). Catalysed by 2-isopropylmalate synthase: leuA (CHAB381_0491), CHAB381_0898.
  alpha-Isopropylmalate => (2R,3S)-3-Isopropylmalate. (2R,3S)-3-Isopropylmalate <=> alpha-Isopropylmalate (R10170, EC 4.2.1.33). Catalysed by 3-isopropylmalate/(R)-2-methylmalate dehydratase large subunit: leuC; 3-isopropylmalate/(R)-2-methylmalate dehydratase small subunit: CHAB381_1265.
  (2R,3S)-3-Isopropylmalate => 4-Methyl-2-oxopentanoate. (2R,3S)-3-Isopropylmalate + NAD+ <=> 4-Methyl-2-oxopentanoate + CO2 + NADH + H+ (R10052, EC 1.1.1.85). Catalysed by 3-isopropylmalate dehydrogenase: leuB.
  L-Aspartate <=> Oxaloacetate. L-Aspartate + 2-Oxoglutarate <=> Oxaloacetate + L-Glutamate (R00355, EC 2.6.1.1). Catalysed by aspartate aminotransferase: CHAB381_0928.
  L-Glutamate => L-Glutamine. ATP + L-Glutamate + Ammonia <=> ADP + Orthophosphate + L-Glutamine (R00253, EC 6.3.1.2). Catalysed by glutamine synthetase: glnA (CHAB381_1710).
  Glycine <=> L-Serine. 5,10-Methylenetetrahydrofolate + Glycine + H2O <=> Tetrahydrofolate + L-Serine (R00945, EC 2.1.2.1). Catalysed by glycine hydroxymethyltransferase: glyA (CHAB381_1647).
  L-Serine => Pyruvate. L-Serine <=> Pyruvate + Ammonia (R00220, EC 4.3.1.19). Catalysed by threonine dehydratase: ilvA.
  (S)-1-Pyrroline-5-carboxylate => L-Proline. L-Proline + NAD+ <=> (S)-1-Pyrroline-5-carboxylate + NADH + H+ (R01248, EC 1.5.1.2). Catalysed by pyrroline-5-carboxylate reductase: proC.
  O-Phospho-L-serine => L-Cysteine. O-Phospho-L-serine + Hydrogen sulfide <=> L-Cysteine + Orthophosphate (R07274, EC 2.5.1.47). Catalysed by cysteine synthase: cysK.
  L-Histidinol => L-Histidine. L-Histidinol + 2 NAD+ + H2O <=> L-Histidine + 2 NADH + 2 H+ (R01158, EC 1.1.1.23). Catalysed by histidinol dehydrogenase: hisD.
  L-Leucine <=> 4-Methyl-2-oxopentanoate. L-Leucine + 2-Oxoglutarate <=> 4-Methyl-2-oxopentanoate + L-Glutamate (R01090, EC 2.6.1.42). Catalysed by branched-chain amino acid aminotransferase: ilvE.

[Modules complete in this genome]
  Valine/isoleucine biosynthesis, pyruvate => valine / 2-oxobutanoate => isoleucine (M00019)
  Serine biosynthesis, glycerate-3P => serine (M00020)
  Cysteine biosynthesis, serine => cysteine (M00021)
  Shikimate pathway, phosphoenolpyruvate + erythrose-4P => chorismate (M00022)
  Histidine biosynthesis, PRPP => histidine (M00026)
  Ornithine biosynthesis, glutamate => ornithine (M00028)
  Citrate cycle, first carbon oxidation, oxaloacetate => 2-oxoglutarate (M00010)
  Glycolysis, core module involving three-carbon compounds (M00002)
  PRPP biosynthesis, ribose-5P => PRPP (M00005)
  Pentose phosphate pathway, non-oxidative phase, fructose-6P => ribose-5P (M00007)
  Proline biosynthesis, glutamate => proline (M00015)
  Lysine biosynthesis, succinyl-DAP pathway, aspartate => lysine (M00016)
  Threonine biosynthesis, aspartate => homoserine => threonine (M00018)
  Isoleucine biosynthesis, threonine => 2-oxobutanoate => isoleucine (M00570)
  Leucine biosynthesis, 2-oxoisovalerate => 2-oxoisocaproate (M00432)
  Arginine biosynthesis, ornithine => arginine (M00844)
